One subsystem of AGORA 1.03 Bacteroides timonensis AP1, a genome-scale metabolic model of Bacteroides timonensis AP1: 24 reactions and 19 genes.

1. Carbamoyl-Phosphate Synthase (Glutamine-Hydrolysing), EC 6.3.5.5
   2 ATP + L-glutamine + H2O + Bicarbonate -> 2 ADP + Carbamoyl phosphate + L-glutamate(1-) + 2 H+ + phosphate  (cytosol)
   Genes: g.207957.CDS.2622

2. aspartate carbamoyltransferase, EC 2.1.3.2
   L-aspartate(1-) + Carbamoyl phosphate -> N-Carbamoyl-L-aspartate + H+ + phosphate  (cytosol)
   Genes: g.207957.CDS.3264 or g.207957.CDS.3130

3. Dihydroorotase, EC 3.5.2.3
   (S)-dihydroorotate + H2O <-> N-Carbamoyl-L-aspartate + H+  (cytosol)
   Genes: g.207957.CDS.1452 or g.207957.CDS.5396

4. CTP Synthase (Glutamine), EC 6.3.4.2
   ATP + L-glutamine + H2O + UTP -> ADP + CTP + L-glutamate(1-) + 2 H+ + phosphate  (cytosol)
   Genes: g.207957.CDS.2622 or g.207957.CDS.3691

5. dihydoorotic acid dehydrogenase (quinone8)
   (S)-dihydroorotate + Ubiquinone-8 -> Orotate + Ubiquinol-8  (cytosol)
   Genes: unknown gene and g.207957.CDS.5772

6. Orotidine-5-phosphate pyrophosphate phosphoribosyltransferase
   Orotate + 5-Phospho-alpha-D-ribose 1-diphosphate -> Orotidine 5-phosphate + Diphosphate  (cytosol)
   Genes: g.207957.CDS.4961 or (g.207957.CDS.1400 or g.207957.CDS.3618)

7. Orotidine-5-Phosphate Decarboxylase, EC 4.1.1.23
   H+ + Orotidine 5-phosphate -> CO2 + UMP  (cytosol)
   Genes: g.207957.CDS.476

8. dihydroorotic acid (menaquinone-8)
   (S)-dihydroorotate + Menaquinone 8 -> Menaquinol 8 + Orotate  (cytosol)
   Genes: g.207957.CDS.5772 and unknown gene

9. thymidine kinase GTPThymidine
   GTP + Thymidine -> dTMP + GDP + H+  (cytosol)

10. Uridine Kinase (ATP:Uridine), EC 2.7.1.213, 2.7.1.48
   ATP + Uridine -> ADP + H+ + UMP  (cytosol)
   Genes: (g.207957.CDS.1126 or g.207957.CDS.1731) or g.207957.CDS.3734

11. cytidine kinase (dCTP:Cytidine)
   Cytidine + dCTP -> CMP + dCDP + H+  (cytosol)
   Genes: g.207957.CDS.3734

12. cytidine kinase (dUTP:Cytidine)
   Cytidine + dUTP -> CMP + dUDP + H+  (cytosol)
   Genes: g.207957.CDS.3734

13. cytidine kinase (dATP:Cytidine)
   Cytidine + dATP -> CMP + dADP + H+  (cytosol)
   Genes: g.207957.CDS.3734

14. cytidine kinase (dGTP:Cytidine)
   Cytidine + dGTP -> CMP + dGDP + H+  (cytosol)
   Genes: g.207957.CDS.3734

15. cytidine kinase (dTTP:Cytidine)
   Cytidine + dTTP -> CMP + dTDP + H+  (cytosol)
   Genes: g.207957.CDS.3734

16. uridine kinase (GTP:Uridine), EC 2.7.1.48
   GTP + Uridine -> GDP + H+ + UMP  (cytosol)
   Genes: (g.207957.CDS.1731 or g.207957.CDS.1126) or g.207957.CDS.3734

17. Urik3, EC 2.7.1.48
   ITP(3-) + Uridine -> H+ + IDP(3-) + UMP  (cytosol)
   Genes: (g.207957.CDS.1731 or g.207957.CDS.1126) or g.207957.CDS.3734

18. uridine kinase (UTP:Uridine)
   Uridine + UTP -> H+ + UDP + UMP  (cytosol)
   Genes: g.207957.CDS.3734

19. uridine kinase (dCTP:Uridine)
   dCTP + Uridine -> dCDP + H+ + UMP  (cytosol)
   Genes: g.207957.CDS.3734

20. uridine kinase (dUTP:Uridine)
   dUTP + Uridine -> dUDP + H+ + UMP  (cytosol)
   Genes: g.207957.CDS.3734

21. uridine kinase (dATP:Uridine)
   dATP + Uridine -> dADP + H+ + UMP  (cytosol)
   Genes: g.207957.CDS.3734

22. uridine kinase (dGTP:Uridine)
   dGTP + Uridine -> dGDP + H+ + UMP  (cytosol)
   Genes: g.207957.CDS.3734

23. uridine kinase (dTTP:Uridine)
   dTTP + Uridine -> dTDP + H+ + UMP  (cytosol)
   Genes: g.207957.CDS.3734

24. yUMP synthetase
   alpha-D-Ribose 5-phosphate + uracil <-> H2O + Pseudouridine 5-phosphate  (cytosol)
   Genes: (g.207957.CDS.335 and g.207957.CDS.755) or (g.207957.CDS.4925 and unknown genes and g.207957.CDS.1277 and g.207957.CDS.5642 and unknown gene)

Genes: g.207957.CDS.3264, g.207957.CDS.3130, g.207957.CDS.2622, g.207957.CDS.3691, g.207957.CDS.5772, g.207957.CDS.1452, g.207957.CDS.5396, g.207957.CDS.476, g.207957.CDS.4961, g.207957.CDS.1400, g.207957.CDS.3618, g.207957.CDS.1126, g.207957.CDS.1731, g.207957.CDS.3734, g.207957.CDS.335, g.207957.CDS.755, g.207957.CDS.4925, g.207957.CDS.1277, g.207957.CDS.5642

Subsystem: Pyrimidine synthesis